One subsystem of Neisseria meningitidis MC58 (ModelSEED/ProjectNotebooks), a genome-scale metabolic model of Neisseria meningitidis MC58: 15 reactions and 11 genes.
The model file names no subsystems; reactions are grouped by the subsystem or pathway that their identifiers have in BiGG, VMH, KEGG or MetaCyc, so a group may be only a fragment of its pathway.

reaction | equation | compartment | EC | gene rule | PMID
chorismate pyruvate-lyase (4-hydroxybenzoate-forming) | Chorismate => 4-Hydroxybenzoate + Pyruvate | cytosol | 4.1.3.40 | peg_710 | -
Hydroxybenzoate octaprenyltransferase | 4-Hydroxybenzoate + Farnesylfarnesylgeraniol => 3-Octaprenyl-4-hydroxybenzoate + PPi | cytosol | 2.5.1.-, 2.5.1.39 | peg_711 | -
Octaprenyl-hydroxybenzoate decarboxylase | 3-Octaprenyl-4-hydroxybenzoate + H+ => 2-Octaprenylphenol + CO2 | cytosol | 4.1.1.- | peg_1873 or peg_1632 | -
rxn03394 | O2 + 2-Octaprenylphenol + NADPH + H+ => 2-Octaprenyl-6-hydroxyphenol + H2O + NADP | cytosol | 1.14.13.- | peg_537 | -
2-octaprenyl-6-hydroxyphenol methylase | S-Adenosyl-L-methionine + 2-Octaprenyl-6-hydroxyphenol <=> S-Adenosyl-homocysteine + 2-Octaprenyl-6-methoxyphenol + H+ | cytosol | 2.1.1.222 | peg_1956 | -
3-demethylubiquinone-9 3-o-methyltransferase | S-Adenosyl-L-methionine + 2-Octaprenyl-3-methyl-5-hydroxy-6-methoxy-1,4-benzoquinone <=> S-Adenosyl-homocysteine + Ubiquinone-8 | cytosol | 2.1.1.64 | peg_1956 | -
L-Tyrosine:2-oxoglutarate aminotransferase | L-Tyrosine + 2-Oxoglutarate <=> p-hydroxyphenylpyruvate + L-Glutamate | cytosol | 2.6.1.1, 2.6.1.5, 2.6.1.57 | peg_1522 or peg_1616 | -
Chorismate hydroxymutase | Chorismate <=> Isochorismate | cytosol | 5.4.4.2, 5.4.99.6 | GAP | -
2-succinyl-5-enolpyruvyl-6-hydroxy-3-cyclohexene-1-carboxylate | 2-Oxoglutarate + H+ + Isochorismate => CO2 + 2-Succinyl-5-enolpyruvyl-6-hydroxy-3-cyclohexene-1-carboxylate | cytosol | 2.2.1.9 | GAP | -
2-succinyl-6-hydroxy-2,4-cyclohexadiene-1-carboxylate synthase | 2-Succinyl-5-enolpyruvyl-6-hydroxy-3-cyclohexene-1-carboxylate => SHCHC + Pyruvate | cytosol | 4.2.99.20 | GAP | -
O-succinylbenzoate-CoA synthase | SHCHC => Succinylbenzoate + H2O | cytosol | 4.2.1.113 | GAP | -
O-Succinylbenzoate:CoA ligase (AMP-forming) | Succinylbenzoate + ATP + H+ + CoA => Succinylbenzoyl-CoA + PPi + AMP | cytosol | 6.2.1.26 | GAP | -
rxn03397 | S-Adenosyl-L-methionine + 2-Octaprenyl-6-methoxy-1,4-benzoquinone => S-Adenosyl-homocysteine + H+ + 2-Octaprenyl-3-methyl-6-methoxy-1,4-benzoquinone | cytosol | 2.1.1.201 | peg_719 | -
2-Octaprenyl-3-methyl-6-methoxy-1,4-benzoquinone ,NADPH2:oxygen | O2 + NADPH + 2-Octaprenyl-3-methyl-6-methoxy-1,4-benzoquinone => H2O + 2-Octaprenyl-3-methyl-5-hydroxy-6-methoxy-1,4-benzoquinone + NADP | cytosol | 1.14.13.- | peg_306 | -
rxn04674 | S-Adenosyl-L-methionine + Demethylphylloquinone => S-Adenosyl-homocysteine + H+ + Vitamin K1 | cytosol | 2.1.1.163 | peg_719 | -

Genes: peg_710, peg_1522, peg_1616, peg_711, GAP, peg_306, peg_1956, peg_537, peg_1873, peg_1632, peg_719

Subsystem: Ubiquinone and other terpenoid-quinone biosynthesis